SRR9205683.asm1 (Gibbons-Lab/2021_microbiome_course_data): Lipid Metabolism
Organism: an organism or community that the file does not name
3 reactions and 3 genes.
The model file names no subsystems; reactions are grouped by the subsystem or pathway that their identifiers have in BiGG, VMH, KEGG or MetaCyc, so a group may be only a fragment of its pathway.

- Dihydroxyacetone phosphate + H2O => Dihydroxyacetone + Phosphate in the cytosol. Alkaline phosphatase, encoded by k141_62_197.
- ATP + (R)-Glycerate => 3-Phospho-D-glycerate + ADP + H+ in the cytosol. Glycerate kinase, encoded by k141_29_138.
- H2O + NAD+ <=> AMP + NMN + 2 H+ in the cytosol. NAD diphosphatase, peroxisomal, encoded by k141_49_109.